EMBL GEMs Rhizobium leguminosarum bv trifolii WSM1689: Aromatic Acid Breakdown
Organism: Rhizobium leguminosarum bv trifolii WSM1689
3 reactions and 5 genes.
The model file names no subsystems; reactions are grouped by the subsystem or pathway that their identifiers have in BiGG, VMH, KEGG or MetaCyc, so a group may be only a fragment of its pathway.

1. HPA permease (3HOXPACt2pp)
   H+ [periplasm] + 3 Hydroxyphenylacetic acid [periplasm] → H+ [cytosol] + 3 Hydroxyphenylacetic acid [cytosol]
   Genes: WP_017961355.1 or WP_025397114.1

2. HPA monooxygenase (3HPAOX), EC 1.14.14.9
   H+ + NADH + O2 + 3 Hydroxyphenylacetic acid → H2O + NAD+ + 3-4-Dihydroxyphenylacetate  (cytosol)
   Genes: WP_025397510.1 and WP_025397512.1

3. Phenylacetic acid transport via outer membrane porin (PACt1)
   Phenylacetic acid [extracellular space] ⇌ Phenylacetic acid [periplasm]
   Genes: WP_025394168.1